Pathway: Fatty acid metabolism - Streptomyces nojiriensis
KEGG pathway snf01212
Organism: Streptomyces nojiriensis (Prokaryotes > Bacteria > Actinomycetota > Streptomyces)
Projected from a reference pathway through KEGG orthologs, so not all of it need apply to this organism.
Only part of this genome's gene assignments is listed here.
Class: Pathway map

beta-Oxidation (module M00087, complete in this genome)
Step 1: Palmitoyl-CoA => trans-Hexadec-2-enoyl-CoA. Palmitoyl-CoA + FAD <=> trans-Hexadec-2-enoyl-CoA + FADH2 (R01279, EC 1.3.8.7, 1.3.8.8). Catalysed by acyl-CoA dehydrogenase: bbsG_1 (JYK04_02348), bbsG_2 (JYK04_07040), JYK04_07617, carC_2 (JYK04_08036), acrC_2 (JYK04_08037); long-chain-acyl-CoA dehydrogenase: acrC_1 (JYK04_03382), mmgC_4 (JYK04_06851).
Step 2: trans-Hexadec-2-enoyl-CoA <=> (S)-3-Hydroxyhexadecanoyl-CoA. (S)-3-Hydroxyhexadecanoyl-CoA <=> trans-Hexadec-2-enoyl-CoA + H2O (R04738, EC 4.2.1.17). Catalysed by enoyl-CoA hydratase: echA8_3 (JYK04_05843), echA8_5 (JYK04_07653); 3-hydroxyacyl-CoA dehydrogenase / enoyl-CoA hydratase / 3-hydroxybutyryl-CoA epimerase: fadJ_2 (JYK04_06853).
Step 3: (S)-3-Hydroxyhexadecanoyl-CoA <=> 3-Oxopalmitoyl-CoA. (S)-3-Hydroxyhexadecanoyl-CoA + NAD+ <=> 3-Oxopalmitoyl-CoA + NADH + H+ (R04737, EC 1.1.1.35). Catalysed by 3-hydroxyacyl-CoA dehydrogenase / enoyl-CoA hydratase / 3-hydroxybutyryl-CoA epimerase: fadJ_2.
Step 4: 3-Oxopalmitoyl-CoA <=> Tetradecanoyl-CoA + Acetyl-CoA. Tetradecanoyl-CoA + Acetyl-CoA <=> CoA + 3-Oxopalmitoyl-CoA (R03991, EC 2.3.1.16). Catalysed by acetyl-CoA acyltransferase: fadA5_1 (JYK04_02675), fadA5_2 (JYK04_03038), pcaF (JYK04_02999), paaJ_2 (JYK04_06417).
Step 5: Tetradecanoyl-CoA => trans-Tetradec-2-enoyl-CoA. Tetradecanoyl-CoA + FAD <=> trans-Tetradec-2-enoyl-CoA + FADH2 (R03990, EC 1.3.8.7, 1.3.8.8). Catalysed by acyl-CoA dehydrogenase: bbsG_1, bbsG_2, JYK04_07617, carC_2, acrC_2; long-chain-acyl-CoA dehydrogenase: acrC_1, mmgC_4.
Step 6: trans-Tetradec-2-enoyl-CoA <=> (S)-3-Hydroxytetradecanoyl-CoA. (S)-3-Hydroxytetradecanoyl-CoA <=> trans-Tetradec-2-enoyl-CoA + H2O (R04740, EC 4.2.1.17). Catalysed by enoyl-CoA hydratase: echA8_3, echA8_5; 3-hydroxyacyl-CoA dehydrogenase / enoyl-CoA hydratase / 3-hydroxybutyryl-CoA epimerase: fadJ_2.
Step 7: (S)-3-Hydroxytetradecanoyl-CoA <=> 3-Oxotetradecanoyl-CoA. (S)-3-Hydroxytetradecanoyl-CoA + NAD+ <=> 3-Oxotetradecanoyl-CoA + NADH (R04739, EC 1.1.1.35). Catalysed by 3-hydroxyacyl-CoA dehydrogenase / enoyl-CoA hydratase / 3-hydroxybutyryl-CoA epimerase: fadJ_2.
Step 8: 3-Oxotetradecanoyl-CoA <=> Lauroyl-CoA + Acetyl-CoA. Lauroyl-CoA + Acetyl-CoA <=> CoA + 3-Oxotetradecanoyl-CoA (R03858, EC 2.3.1.16). Catalysed by acetyl-CoA acyltransferase: fadA5_1, fadA5_2, pcaF, paaJ_2.
Step 9: Lauroyl-CoA => 2-trans-Dodecenoyl-CoA. Lauroyl-CoA + FAD <=> 2-trans-Dodecenoyl-CoA + FADH2 (R03857, EC 1.3.8.7, 1.3.8.8). Catalysed by acyl-CoA dehydrogenase: bbsG_1, bbsG_2, JYK04_07617, carC_2, acrC_2; long-chain-acyl-CoA dehydrogenase: acrC_1, mmgC_4.
Step 10: 2-trans-Dodecenoyl-CoA <=> (S)-3-Hydroxydodecanoyl-CoA. (S)-3-Hydroxydodecanoyl-CoA <=> 2-trans-Dodecenoyl-CoA + H2O (R04170, EC 4.2.1.17). Catalysed by enoyl-CoA hydratase: echA8_3, echA8_5; 3-hydroxyacyl-CoA dehydrogenase / enoyl-CoA hydratase / 3-hydroxybutyryl-CoA epimerase: fadJ_2.
Step 11: (S)-3-Hydroxydodecanoyl-CoA <=> 3-Oxododecanoyl-CoA. (S)-3-Hydroxydodecanoyl-CoA + NAD+ <=> 3-Oxododecanoyl-CoA + NADH + H+ (R04741, EC 1.1.1.35). Catalysed by 3-hydroxyacyl-CoA dehydrogenase / enoyl-CoA hydratase / 3-hydroxybutyryl-CoA epimerase: fadJ_2.
Step 12: 3-Oxododecanoyl-CoA <=> Decanoyl-CoA + Acetyl-CoA. Decanoyl-CoA + Acetyl-CoA <=> CoA + 3-Oxododecanoyl-CoA (R04742, EC 2.3.1.16). Catalysed by acetyl-CoA acyltransferase: fadA5_1, fadA5_2, pcaF, paaJ_2.
Step 13: Decanoyl-CoA => trans-Dec-2-enoyl-CoA. Decanoyl-CoA + FAD <=> trans-Dec-2-enoyl-CoA + FADH2 (R04754, EC 1.3.8.7, 1.3.8.8). Catalysed by acyl-CoA dehydrogenase: bbsG_1, bbsG_2, JYK04_07617, carC_2, acrC_2; long-chain-acyl-CoA dehydrogenase: acrC_1, mmgC_4.
Step 14: trans-Dec-2-enoyl-CoA <=> (S)-Hydroxydecanoyl-CoA. (S)-Hydroxydecanoyl-CoA <=> trans-Dec-2-enoyl-CoA + H2O (R04744, EC 4.2.1.17). Catalysed by enoyl-CoA hydratase: echA8_3, echA8_5; 3-hydroxyacyl-CoA dehydrogenase / enoyl-CoA hydratase / 3-hydroxybutyryl-CoA epimerase: fadJ_2.
Step 15: (S)-Hydroxydecanoyl-CoA <=> 3-Oxodecanoyl-CoA. Reaction R04743.
Step 16: 3-Oxodecanoyl-CoA <=> Octanoyl-CoA + Acetyl-CoA. Octanoyl-CoA + Acetyl-CoA <=> CoA + 3-Oxodecanoyl-CoA (R03778, EC 2.3.1.16). Catalysed by acetyl-CoA acyltransferase: fadA5_1, fadA5_2, pcaF, paaJ_2.
Step 17: Octanoyl-CoA => trans-Oct-2-enoyl-CoA. Octanoyl-CoA + FAD <=> trans-Oct-2-enoyl-CoA + FADH2 (R03777, EC 1.3.8.7, 1.3.8.8). Catalysed by acyl-CoA dehydrogenase: bbsG_1, bbsG_2, JYK04_07617, carC_2, acrC_2; long-chain-acyl-CoA dehydrogenase: acrC_1, mmgC_4.
Step 18: trans-Oct-2-enoyl-CoA <=> (S)-3-Hydroxyoctanoyl-CoA. (S)-3-Hydroxyoctanoyl-CoA <=> trans-Oct-2-enoyl-CoA + H2O (R04746, EC 4.2.1.17). Catalysed by enoyl-CoA hydratase: echA8_3, echA8_5; 3-hydroxyacyl-CoA dehydrogenase / enoyl-CoA hydratase / 3-hydroxybutyryl-CoA epimerase: fadJ_2.
Step 19: (S)-3-Hydroxyoctanoyl-CoA <=> 3-Oxooctanoyl-CoA. (S)-3-Hydroxyoctanoyl-CoA + NAD+ <=> 3-Oxooctanoyl-CoA + NADH + H+ (R04745, EC 1.1.1.35). Catalysed by 3-hydroxyacyl-CoA dehydrogenase / enoyl-CoA hydratase / 3-hydroxybutyryl-CoA epimerase: fadJ_2.
Step 20: 3-Oxooctanoyl-CoA <=> Hexanoyl-CoA + Acetyl-CoA. Hexanoyl-CoA + Acetyl-CoA <=> CoA + 3-Oxooctanoyl-CoA (R04747, EC 2.3.1.16). Catalysed by acetyl-CoA acyltransferase: fadA5_1, fadA5_2, pcaF, paaJ_2.
Step 21: Hexanoyl-CoA => trans-Hex-2-enoyl-CoA. Hexanoyl-CoA + FAD <=> trans-Hex-2-enoyl-CoA + FADH2 (R04751, EC 1.3.8.7, 1.3.8.8). Catalysed by acyl-CoA dehydrogenase: bbsG_1, bbsG_2, JYK04_07617, carC_2, acrC_2; long-chain-acyl-CoA dehydrogenase: acrC_1, mmgC_4.
Step 22: trans-Hex-2-enoyl-CoA <=> (S)-Hydroxyhexanoyl-CoA. (S)-Hydroxyhexanoyl-CoA <=> trans-Hex-2-enoyl-CoA + H2O (R04749, EC 4.2.1.17). Catalysed by enoyl-CoA hydratase: echA8_3, echA8_5; 3-hydroxyacyl-CoA dehydrogenase / enoyl-CoA hydratase / 3-hydroxybutyryl-CoA epimerase: fadJ_2.
Step 23: (S)-Hydroxyhexanoyl-CoA <=> 3-Oxohexanoyl-CoA. (S)-Hydroxyhexanoyl-CoA + NAD+ <=> 3-Oxohexanoyl-CoA + NADH + H+ (R04748, EC 1.1.1.35). Catalysed by 3-hydroxyacyl-CoA dehydrogenase / enoyl-CoA hydratase / 3-hydroxybutyryl-CoA epimerase: fadJ_2.
Step 24: 3-Oxohexanoyl-CoA <=> Butanoyl-CoA + Acetyl-CoA. Acetyl-CoA + Butanoyl-CoA <=> CoA + 3-Oxohexanoyl-CoA (R01177, EC 2.3.1.16, 2.3.1.9). Catalysed by acetyl-CoA C-acetyltransferase: JYK04_01252, fadA5_1, fadA5_2, thlA (JYK04_03652), JYK04_05777, fadA (JYK04_06852); acetyl-CoA acyltransferase: fadA5_1, fadA5_2, pcaF, paaJ_2.
Step 25: Butanoyl-CoA <=> Crotonoyl-CoA. Butanoyl-CoA + FAD <=> FADH2 + Crotonoyl-CoA (R01175, EC 1.3.8.7). Catalysed by acyl-CoA dehydrogenase: bbsG_1, bbsG_2, JYK04_07617, carC_2, acrC_2.
Step 26: Crotonoyl-CoA <=> (S)-3-Hydroxybutanoyl-CoA. (S)-3-Hydroxybutanoyl-CoA <=> Crotonoyl-CoA + H2O (R03026, EC 4.2.1.17). Catalysed by enoyl-CoA hydratase: echA8_3, echA8_5; 3-hydroxyacyl-CoA dehydrogenase / enoyl-CoA hydratase / 3-hydroxybutyryl-CoA epimerase: fadJ_2.
Step 27: (S)-3-Hydroxybutanoyl-CoA <=> Acetoacetyl-CoA. (S)-3-Hydroxybutanoyl-CoA + NAD+ <=> Acetoacetyl-CoA + NADH + H+ (R01975, EC 1.1.1.35). Catalysed by 3-hydroxyacyl-CoA dehydrogenase / enoyl-CoA hydratase / 3-hydroxybutyryl-CoA epimerase: fadJ_2.
Step 28: Acetoacetyl-CoA <=> Acetyl-CoA. 2 Acetyl-CoA <=> CoA + Acetoacetyl-CoA (R00238, EC 2.3.1.16, 2.3.1.9). Catalysed by acetyl-CoA C-acetyltransferase: JYK04_01252, fadA5_1, fadA5_2, thlA, JYK04_05777, fadA; acetyl-CoA acyltransferase: fadA5_1, fadA5_2, pcaF, paaJ_2.

Fatty acid biosynthesis, initiation (module M00082, partly present)
Step 1: Acetyl-CoA => Malonyl-CoA. ATP + Acetyl-CoA + HCO3- <=> ADP + Orthophosphate + Malonyl-CoA (R00742, EC 6.4.1.2). Catalysed by acetyl-CoA/propionyl-CoA/long-chain acyl-CoA carboxylase, biotin carboxylase, biotin carboxyl carrier protein: accC (JYK04_05302).
Step 2: Malonyl-CoA => Malonyl-[acyl-carrier protein]. Malonyl-CoA + Acyl-carrier protein <=> CoA + Malonyl-[acyl-carrier protein] (R01626, EC 2.3.1.39). Catalysed by [acyl-carrier-protein] S-malonyltransferase: fabD (JYK04_03089), JYK04_07272.
Step 3: From the substrate of step 1: Acetyl-CoA => Acetyl-[acyl-carrier protein]. Reaction R01624.
Step 4: Acetyl-[acyl-carrier protein] + Malonyl-[acyl-carrier protein] => Acetoacetyl-[acp]. Acetyl-[acyl-carrier protein] + Malonyl-[acyl-carrier protein] <=> Acetoacetyl-[acp] + CO2 + Acyl-carrier protein (R04355, EC 2.3.1.179). Catalysed by 3-oxoacyl-[acyl-carrier-protein] synthase II: fabF_1 (JYK04_03092), fabF_2 (JYK04_07844).
- Alternative to steps 3-4: Acetyl-CoA + Malonyl-[acyl-carrier protein] => Acetoacetyl-[acp]. Acetyl-CoA + Malonyl-[acyl-carrier protein] <=> Acetoacetyl-[acp] + CoA + CO2 (R10707, EC 2.3.1.180). Catalysed by 3-oxoacyl-[acyl-carrier-protein] synthase III: fabH_1 (JYK04_00154), fabH_2 (JYK04_01013), fabH_3 (JYK04_03090), fabH_4 (JYK04_03803), fabH_6 (JYK04_06802), fabHA (JYK04_07453), JYK04_07454.

Further reactions
- Acetoacetyl-[acp] => (3R)-3-Hydroxybutanoyl-[acyl-carrier protein]. (3R)-3-Hydroxybutanoyl-[acyl-carrier protein] + NADP+ <=> Acetoacetyl-[acp] + NADPH + H+ (R04533, EC 1.1.1.100). Catalysed by 3-oxoacyl-[acyl-carrier protein] reductase: novJ (JYK04_01971), fabG_5 (JYK04_02363), fabG1 (JYK04_02486), fabG_6 (JYK04_02510), fabG_8 (JYK04_03267), fabG_10 (JYK04_06157), bdcA (JYK04_06667), pldh-t (JYK04_07222).
- But-2-enoyl-[acyl-carrier protein] => Butyryl-[acp]. Butyryl-[acp] + NAD+ <=> But-2-enoyl-[acyl-carrier protein] + NADH + H+ (R04429, EC 1.3.1.9). Catalysed by enoyl-[acyl-carrier protein] reductase / trans-2-enoyl-CoA reductase (NAD+): fabV (JYK04_00518).
- Butyryl-[acp] + Malonyl-[acyl-carrier protein] => 3-Oxohexanoyl-[acp]. Butyryl-[acp] + Malonyl-[acyl-carrier protein] <=> 3-Oxohexanoyl-[acp] + CO2 + Acyl-carrier protein (R04952, EC 2.3.1.179). Catalysed by 3-oxoacyl-[acyl-carrier-protein] synthase II: fabF_1, fabF_2.
- 3-Oxohexanoyl-[acp] => (3R)-3-Hydroxyhexanoyl-[acyl-carrier protein]. (3R)-3-Hydroxyhexanoyl-[acyl-carrier protein] + NADP+ <=> 3-Oxohexanoyl-[acp] + NADPH + H+ (R04953, EC 1.1.1.100). Catalysed by 3-oxoacyl-[acyl-carrier protein] reductase: novJ, fabG_5, fabG1, fabG_6, fabG_8, fabG_10, bdcA, pldh-t.
- trans-Hex-2-enoyl-[acp] => Hexanoyl-[acp]. Hexanoyl-[acp] + NAD+ <=> trans-Hex-2-enoyl-[acp] + NADH + H+ (R04955, EC 1.3.1.9). Catalysed by enoyl-[acyl-carrier protein] reductase / trans-2-enoyl-CoA reductase (NAD+): fabV.
- Hexanoyl-[acp] + Malonyl-[acyl-carrier protein] => 3-Oxooctanoyl-[acp]. Hexanoyl-[acp] + Malonyl-[acyl-carrier protein] <=> 3-Oxooctanoyl-[acp] + CO2 + Acyl-carrier protein (R04957, EC 2.3.1.179). Catalysed by 3-oxoacyl-[acyl-carrier-protein] synthase II: fabF_1, fabF_2.
- 3-Oxooctanoyl-[acp] => (3R)-3-Hydroxyoctanoyl-[acyl-carrier protein]. (3R)-3-Hydroxyoctanoyl-[acyl-carrier protein] + NADP+ <=> 3-Oxooctanoyl-[acp] + NADPH + H+ (R04536, EC 1.1.1.100). Catalysed by 3-oxoacyl-[acyl-carrier protein] reductase: novJ, fabG_5, fabG1, fabG_6, fabG_8, fabG_10, bdcA, pldh-t.
- trans-Oct-2-enoyl-[acp] => Octanoyl-[acp]. Octanoyl-[acp] + NAD+ <=> trans-Oct-2-enoyl-[acp] + NADH + H+ (R04958, EC 1.3.1.9). Catalysed by enoyl-[acyl-carrier protein] reductase / trans-2-enoyl-CoA reductase (NAD+): fabV.
- Octanoyl-[acp] + Malonyl-[acyl-carrier protein] => 3-Oxodecanoyl-[acp]. Octanoyl-[acp] + Malonyl-[acyl-carrier protein] <=> 3-Oxodecanoyl-[acp] + CO2 + Acyl-carrier protein (R04960, EC 2.3.1.179). Catalysed by 3-oxoacyl-[acyl-carrier-protein] synthase II: fabF_1, fabF_2.
- 3-Oxodecanoyl-[acp] => (3R)-3-Hydroxydecanoyl-[acyl-carrier protein]. (3R)-3-Hydroxydecanoyl-[acyl-carrier protein] + NADP+ <=> 3-Oxodecanoyl-[acp] + NADPH (R04534, EC 1.1.1.100). Catalysed by 3-oxoacyl-[acyl-carrier protein] reductase: novJ, fabG_5, fabG1, fabG_6, fabG_8, fabG_10, bdcA, pldh-t.
- trans-Dec-2-enoyl-[acp] => Decanoyl-[acp]. Decanoyl-[acp] + NAD+ <=> trans-Dec-2-enoyl-[acp] + NADH + H+ (R04961, EC 1.3.1.9). Catalysed by enoyl-[acyl-carrier protein] reductase / trans-2-enoyl-CoA reductase (NAD+): fabV.
- Decanoyl-[acp] + Malonyl-[acyl-carrier protein] => 3-Oxododecanoyl-[acp]. Decanoyl-[acp] + Malonyl-[acyl-carrier protein] <=> 3-Oxododecanoyl-[acp] + CO2 + Acyl-carrier protein (R04963, EC 2.3.1.179). Catalysed by 3-oxoacyl-[acyl-carrier-protein] synthase II: fabF_1, fabF_2.
- 3-Oxododecanoyl-[acp] => (3R)-3-Hydroxydodecanoyl-[acyl-carrier protein]. (3R)-3-Hydroxydodecanoyl-[acyl-carrier protein] + NADP+ <=> 3-Oxododecanoyl-[acp] + NADPH + H+ (R04964, EC 1.1.1.100). Catalysed by 3-oxoacyl-[acyl-carrier protein] reductase: novJ, fabG_5, fabG1, fabG_6, fabG_8, fabG_10, bdcA, pldh-t.
- trans-Dodec-2-enoyl-[acp] => Dodecanoyl-[acyl-carrier protein]. Dodecanoyl-[acyl-carrier protein] + NAD+ <=> trans-Dodec-2-enoyl-[acp] + NADH + H+ (R04724, EC 1.3.1.9). Catalysed by enoyl-[acyl-carrier protein] reductase / trans-2-enoyl-CoA reductase (NAD+): fabV.
- Dodecanoyl-[acyl-carrier protein] + Malonyl-[acyl-carrier protein] => 3-Oxotetradecanoyl-[acp]. Dodecanoyl-[acyl-carrier protein] + Malonyl-[acyl-carrier protein] <=> 3-Oxotetradecanoyl-[acp] + CO2 + Acyl-carrier protein (R04726, EC 2.3.1.179). Catalysed by 3-oxoacyl-[acyl-carrier-protein] synthase II: fabF_1, fabF_2.
- 3-Oxotetradecanoyl-[acp] => (3R)-3-Hydroxytetradecanoyl-[acyl-carrier protein]. (3R)-3-Hydroxytetradecanoyl-[acyl-carrier protein] + NADP+ <=> 3-Oxotetradecanoyl-[acp] + NADPH + H+ (R04566, EC 1.1.1.100). Catalysed by 3-oxoacyl-[acyl-carrier protein] reductase: novJ, fabG_5, fabG1, fabG_6, fabG_8, fabG_10, bdcA, pldh-t.
- trans-Tetradec-2-enoyl-[acp] => Tetradecanoyl-[acp]. Tetradecanoyl-[acp] + NAD+ <=> trans-Tetradec-2-enoyl-[acp] + NADH + H+ (R04966, EC 1.3.1.9). Catalysed by enoyl-[acyl-carrier protein] reductase / trans-2-enoyl-CoA reductase (NAD+): fabV.
- Tetradecanoyl-[acp] + Malonyl-[acyl-carrier protein] => 3-Oxohexadecanoyl-[acp]. Tetradecanoyl-[acp] + Malonyl-[acyl-carrier protein] <=> 3-Oxohexadecanoyl-[acp] + CO2 + Acyl-carrier protein (R04968, EC 2.3.1.179). Catalysed by 3-oxoacyl-[acyl-carrier-protein] synthase II: fabF_1, fabF_2.
- 3-Oxohexadecanoyl-[acp] => (3R)-3-Hydroxypalmitoyl-[acyl-carrier protein]. (3R)-3-Hydroxypalmitoyl-[acyl-carrier protein] + NADP+ <=> 3-Oxohexadecanoyl-[acp] + NADPH + H+ (R04543, EC 1.1.1.100). Catalysed by 3-oxoacyl-[acyl-carrier protein] reductase: novJ, fabG_5, fabG1, fabG_6, fabG_8, fabG_10, bdcA, pldh-t.
- trans-Hexadec-2-enoyl-[acp] => Hexadecanoyl-[acp]. Hexadecanoyl-[acp] + NAD+ <=> trans-Hexadec-2-enoyl-[acp] + NADH + H+ (R04969, EC 1.3.1.9). Catalysed by enoyl-[acyl-carrier protein] reductase / trans-2-enoyl-CoA reductase (NAD+): fabV.
- Hexadecanoic acid => Palmitoyl-CoA. ATP + Hexadecanoic acid + CoA <=> AMP + Palmitoyl-CoA + Diphosphate (R01280, EC 6.2.1.3). Catalysed by long-chain-fatty-acid---CoA ligase: JYK04_01265, lcfB_3 (JYK04_02351), JYK04_02816, JYK04_03198, JYK04_04982, JYK04_06796, lcfB_4 (JYK04_07277), lcfB_5 (JYK04_07350).
- Hexadecanoyl-[acp] => 3-Oxostearoyl-[acp]. Hexadecanoyl-[acp] + Malonyl-[acyl-carrier protein] <=> 3-Oxostearoyl-[acp] + Acyl-carrier protein + CO2 (R07762, EC 2.3.1.179). Catalysed by 3-oxoacyl-[acyl-carrier-protein] synthase II: fabF_1, fabF_2.
- 3-Oxostearoyl-[acp] => (3R)-3-Hydroxyoctadecanoyl-[acyl-carrier protein]. 3-Oxostearoyl-[acp] + NADPH + H+ <=> (3R)-3-Hydroxyoctadecanoyl-[acyl-carrier protein] + NADP+ (R07763, EC 1.1.1.100). Catalysed by 3-oxoacyl-[acyl-carrier protein] reductase: novJ, fabG_5, fabG1, fabG_6, fabG_8, fabG_10, bdcA, pldh-t.
- Links Octadecanoyl-[acyl-carrier protein] and Oleoyl-[acyl-carrier protein]. Octadecanoyl-[acyl-carrier protein] + 2 Reduced ferredoxin + Oxygen + 2 H+ <=> Oleoyl-[acyl-carrier protein] + 2 Oxidized ferredoxin + 2 H2O (R03370, EC 1.14.19.2). Catalysed by acyl-[acyl-carrier protein] desaturase: desA1 (JYK04_06838).
- Links Stearoyl-CoA and Oleoyl-CoA. Stearoyl-CoA + 2 Ferrocytochrome b5 + Oxygen + 2 H+ <=> Oleoyl-CoA + 2 Ferricytochrome b5 + 2 H2O (R02222, EC 1.14.19.1). Catalysed by stearoyl-CoA desaturase (Delta-9 desaturase): JYK04_03699.
- Links Stearoyl-CoA and Oleoyl-CoA. Stearoyl-CoA + NADPH + H+ + Oxygen <=> Oleoyl-CoA + NADP+ + 2 H2O (R12048, EC 1.14.19.-). Catalysed by NADPH-dependent stearoyl-CoA 9-desaturase: desA3 (JYK04_01595).

Modules complete in this genome
- beta-Oxidation, acyl-CoA synthesis (M00086)
- beta-Oxidation (M00087)
